One subsystem of AGORA2 Bacillus cereus MC67, a genome-scale metabolic model of Bacillus cereus MC67, version 2.01: 25 reactions and 35 genes.

- Acetyl-CoA + Butanoyl-CoA <=> 3-Oxohexanoyl-CoA + CoA in the cytosol. acetyl-CoA C-acyltransferase (butanoyl-CoA) (r) (EC 2.3.1.16), encoded by II3_RS11760 or (II3_RS13190 or WP_002161314.1 or II3_RS18130 or II3_RS22580 or II3_RS20265) or (II3_RS22580 or WP_002159982.1 or II3_RS18130 or WP_002160913.1 or II3_RS20265 or WP_002159761.1 or II3_RS13190 or WP_002160646.1). MetaNetX MNXR343.
- Acetyl-CoA + Hexanoyl-CoA (n-C6:0CoA) <=> 3-Oxooctanoyl-CoA + CoA in the cytosol. acetyl-CoA C-acyltransferase (hexanoyl-CoA) (r) (EC 2.3.1.16), encoded by II3_RS11760 or (WP_002161314.1 or II3_RS13190 or II3_RS18130 or II3_RS20265 or II3_RS22580). MetaNetX MNXR344.
- Acetyl-CoA + Octanoyl-CoA (n-C8:0CoA) <=> 3-Oxodecanoyl-CoA + CoA in the cytosol. acetyl-CoA C-acyltransferase (octanoyl-CoA) (r) (EC 2.3.1.16), encoded by II3_RS11760 or (WP_002161314.1 or II3_RS18130 or II3_RS13190 or II3_RS22580 or II3_RS20265). MetaNetX MNXR345.
- Acetyl-CoA + Decanoyl-CoA (n-C10:0CoA) <=> 3-Oxododecanoyl-CoA + CoA in the cytosol. acetyl-CoA C-acyltransferase (decanoyl-CoA) (r) (EC 2.3.1.16), encoded by II3_RS11760 or (II3_RS22580 or II3_RS20265 or WP_002161314.1 or II3_RS13190 or II3_RS18130). MetaNetX MNXR346.
- Acetyl-CoA + Dodecanoyl-CoA (n-C12:0CoA) <=> 3-Oxotetradecanoyl-CoA + CoA in the cytosol. acetyl-CoA C-acyltransferase (dodecanoyl-CoA) (r) (EC 2.3.1.16), encoded by II3_RS11760 or (II3_RS18130 or WP_002161314.1 or II3_RS13190 or II3_RS20265 or II3_RS22580). MetaNetX MNXR347.
- Acetyl-CoA + Tetradecanoyl-CoA (n-C14:0CoA) <=> 3-oxopalmitoyl-CoA(4-) + CoA in the cytosol. acetyl-CoA C-acyltransferase (tetradecanoyl-CoA) (r) (EC 2.3.1.16), encoded by II3_RS11760 or (II3_RS20265 or II3_RS22580 or WP_002161314.1 or II3_RS13190 or II3_RS18130). MetaNetX MNXR348.
- H2O + O-Acylcarnitine <=> R total + L-Carnitine + H+ in the cytosol. O-Acylcarnitine acylhydrolase, encoded by II3_RS19590.
- Acetyl-CoA + ATP + Bicarbonate => ADP + H+ + Malonyl-CoA + phosphate in the cytosol. Acetyl Coenzyme A Carboxylase (EC 6.4.1.2), encoded by (WP_002161719.1 or WP_002157839.1) or (II3_RS08840 or II3_RS04765 or II3_RS08440). Rhea 11311; KEGG R00742; MetaNetX MNXR95219.
- acyl carrier protein + Malonyl-CoA <=> CoA + Malonyl-[acyl-carrier protein] in the cytosol. Malonyl Coenzyme A-Acp Transacylase (EC 2.3.1.85), encoded by II3_RS18990 or WP_002160730.1. MetaNetX MNXR35619.
- Malonate + Acetyl-ACP <=> Acetate + Malonyl-[acyl-carrier protein] in the cytosol. acetyl-[acyl-carrier-protein]: malonateS-[acyl-carrier-protein]transferase, encoded by WP_002160218.1.
- acyl carrier protein + Acetyl-CoA <=> Acetyl-ACP + CoA in the cytosol. Acetyl Coenzyme A Acp Transacylase (EC 2.3.1.38), encoded by (II3_RS05760 or II3_RS02470) and (II3_RS05755 or II3_RS25860 or II3_RS25865). MetaNetX MNXR35617.
- H2O + Palmitoyl-CoA (n-C16:0CoA) => CoA + H+ + Hexadecanoate (n-C16:0) in the cytosol. fatty-acid-CoA thioesterase (hexadecanoate) (EC 3.1.2.2, 3.1.2.22), encoded by WP_002161316.1. Rhea 16648; KEGG R01274; MetaNetX MNXR99131.
- H2O + Stearoyl-CoA (n-C18:0CoA) => CoA + H+ + octadecanoate (n-C18:0) in the cytosol. fatty-acid-CoA thioesterase (octadecanoate) (EC 3.1.2.2), encoded by WP_002161316.1. Rhea 30142; KEGG R08174; MetaNetX MNXR99133.
- H2O + Octadecenoyl-CoA (n-C18:1CoA) => CoA + H+ + octadecenoate (n-C18:1) in the cytosol. fatty-acid-CoA thioesterase (octadecenoate), encoded by WP_002161316.1. MetaNetX MNXR99134.
- (S)-3-Hydroxyacyl-CoA + NAD+ <=> 3-Oxoacyl-CoA + H+ + NADH in the cytosol. (3S)-3-Hydroxyacyl-CoA:NAD+ oxidoreductase, encoded by II3_RS13185 or WP_002159981.1 or II3_RS22570.
- NADP+ + (R)-3-Hydroxyacyl-CoA <=> 3-Oxoacyl-CoA + H+ + NADPH in the cytosol. (3R)-3-Hydroxyacyl-CoA:NADP+ oxidoreductase, encoded by II3_RS04960 or WP_002086832.1.
- 3-Hydroxybutanoyl-CoA + NADP+ <=> Acetoacetyl-CoA + 2 H+ + NADPH in the cytosol. (S)-3-Hydroxybutanoyl-CoA:NADP+ oxidoreductase, encoded by II3_RS22570 or II3_RS11765 or WP_002113074.1 or WP_002161312.1.
- H2O + alpha-Linolenoyl-CoA => CoA + H+ + alpha-linolenate in the cytosol. Palmitoyl Coenzyme A Hydrolase (EC 3.1.2.2), encoded by WP_002161316.1.
- H2O + timnodonyl coenzyme A => CoA + H+ + timnodonic acid C20:5, n-3 in the cytosol. Palmitoyl Coenzyme A Hydrolase (EC 3.1.2.2), encoded by WP_002161316.1.
- cervonyl coenzyme A + H2O => CoA + cervonic acid, C22:6 n-3 + H+ in the cytosol. Palmitoyl Coenzyme A Hydrolase (EC 3.1.2.2), encoded by WP_002161316.1.
- H2O + linoleic coenzyme A => CoA + H+ + linoleate in the cytosol. Palmitoyl Coenzyme A Hydrolase (EC 3.1.2.2), encoded by WP_002161316.1.
- H2O + gamma-linolenoyl-CoA(4-) => CoA + H+ + gamma-linolenate in the cytosol. Palmitoyl Coenzyme A Hydrolase (EC 3.1.2.2), encoded by WP_002161316.1.
- dihomo-gamma-linolenyl coenzyme A + H2O => CoA + dihomo-gamma-linolenic acid (n-6) + H+ in the cytosol. Palmitoyl Coenzyme A Hydrolase (EC 3.1.2.2), encoded by WP_002161316.1.
- arachidonoyl-CoA(4-) + H2O => arachidonate + CoA + H+ in the cytosol. Palmitoyl Coenzyme A Hydrolase (EC 3.1.2.2), encoded by WP_002161316.1.
- O2 + Palmitoyl-CoA (n-C16:0CoA) + All-trans-Retinol => Retinyl Palmitate + CoA + H2O in the cytosol. Palmitoyl-CoA:retinol O-acyltransferase, encoded by WP_002113123.1 or II3_RS11565.

Subsystem: Fatty acid oxidation